# Riboflavin metabolism - Cupriavidus sp. DF5525
KEGG pathway cupd00740
Organism: Cupriavidus sp. DF5525 (Prokaryotes > Bacteria > Betaproteobacteria > Cupriavidus)
Genes are placed on KEGG's reference pathway by orthology. The organism may not use every step.
Only part of this genome's gene assignments is listed here.
Class: Metabolism > Metabolism of cofactors and vitamins

Reactions
* GTP => 2,5-Diamino-6-(5-phospho-D-ribosylamino)pyrimidin-4(3H)-one. GTP + 4 H2O <=> Formate + 2,5-Diamino-6-(5-phospho-D-ribosylamino)pyrimidin-4(3H)-one + 2 Orthophosphate (R00425, EC 3.5.4.25). Catalysed by 3,4-dihydroxy 2-butanone 4-phosphate synthase / GTP cyclohydrolase II: ribBA (ABNX08_016690).
* D-Ribulose 5-phosphate => L-3,4-Dihydroxybutan-2-one 4-phosphate. D-Ribulose 5-phosphate <=> L-3,4-Dihydroxybutan-2-one 4-phosphate + Formate (R07281, EC 4.1.99.12). Catalysed by 3,4-dihydroxy 2-butanone 4-phosphate synthase / GTP cyclohydrolase II: ribBA.
* 5-Amino-6-(1-D-ribitylamino)uracil + L-3,4-Dihydroxybutan-2-one 4-phosphate => 6,7-Dimethyl-8-(D-ribityl)lumazine. 5-Amino-6-(1-D-ribitylamino)uracil + L-3,4-Dihydroxybutan-2-one 4-phosphate <=> 6,7-Dimethyl-8-(D-ribityl)lumazine + 2 H2O + Orthophosphate (R04457, EC 2.5.1.78). Catalysed by 6,7-dimethyl-8-ribityllumazine synthase: ribH (ABNX08_016695).
